# Homologous recombination - Bacillus sp. 1NLA3E
KEGG pathway baci03440
Organism: Bacillus sp. 1NLA3E (Prokaryotes > Bacteria > Bacilli > Bacillus)
Genes are placed on KEGG's reference pathway by orthology. The organism may not use every step.
Class: Genetic Information Processing > Replication and repair

[Genes]
- B1NLA3E_16520: single-stranded-DNA-specific exonuclease RecJ [K07462; EC 3.1.-.-]
- B1NLA3E_21195: single-strand binding protein [K03111]
- B1NLA3E_22195: single-strand binding protein [K03111]
- recF (B1NLA3E_00020): recombination protein F [K03629]
- recO (B1NLA3E_16065): DNA repair protein RecO [K03584]
- recR (B1NLA3E_00105): recombination protein RecR [K06187]
- recA (B1NLA3E_06800): recombinase [K03553]
- B1NLA3E_17130: DNA polymerase I [K02335; EC 2.7.7.7]
- B1NLA3E_16570: Holliday junction DNA helicase RuvA [K03550]
- B1NLA3E_16565: Holliday junction DNA helicase RuvA [K03551; EC 5.6.2.4]
- B1NLA3E_06395: ATP-dependent DNA helicase RecG [K03655; EC 5.6.2.4]
- B1NLA3E_16435: recombinase
- dnaE (B1NLA3E_17205): DNA polymerase III DnaE [K02337; EC 2.7.7.7]
- polC (B1NLA3E_06615): DNA polymerase III PolC [K03763; EC 2.7.7.7]
- B1NLA3E_00010: DNA polymerase III subunit beta [K02338; EC 2.7.7.7]
- B1NLA3E_00095: DNA polymerase III subunits gamma and tau [K02343; EC 2.7.7.7]
- holA (B1NLA3E_16225): DNA polymerase III subunit delta [K02340; EC 2.7.7.7]
- B1NLA3E_00140: DNA polymerase III subunit delta' [K02341; EC 2.7.7.7]
- B1NLA3E_01875: exonuclease family protein [K02342; EC 2.7.7.7]
- B1NLA3E_02130: hypothetical protein [K02342; EC 2.7.7.7]
- B1NLA3E_09345: DNA polymerase III subunit epsilon [K02342; EC 2.7.7.7]
- B1NLA3E_06315: primosome assembly protein PriA [K04066; EC 5.6.2.4]
